Viral life cycle - HIV-1 - Citrobacter sp. Y3
KEGG pathway ciy03250
Organism: Citrobacter sp. Y3 (Prokaryotes > Bacteria > Enterobacteria > Citrobacter)
Projected from a reference pathway through KEGG orthologs, so not all of it need apply to this organism.
Only part of this genome's gene assignments is listed here.
Class: Genetic Information Processing > Information processing in viruses

[Genes]
* ppiA (HAP28_02055): peptidyl-prolyl cis-trans isomerase A (cyclophilin A) [K03767; EC 5.2.1.8]
